A KEGG organism pathway
Organism: Microbacterium suwonense (Prokaryotes > Bacteria > Actinomycetota > Microbacterium) (part 4 of 6)
The steps and any description are KEGG's general ones. This genome's genes are matched to them by orthology.

Reaction sequence 68:
(4) UDP-N-acetyl-D-galactosamine <=> UDP-N-acetyl-D-galactosaminuronic acid. UDP-N-acetyl-D-galactosamine + 2 NAD+ + H2O <=> UDP-N-acetyl-D-galactosaminuronic acid + 2 NADH + 2 H+ (R06894, EC 1.1.1.-). Catalysed by UDP-N-acetyl-D-glucosamine/UDP-N-acetyl-D-galactosamine dehydrogenase: wbpO.

Further reactions:
- Acetoacetyl-[acp] <=> (3R)-3-Hydroxybutanoyl-[acyl-carrier protein]. (3R)-3-Hydroxybutanoyl-[acyl-carrier protein] + NADP+ <=> Acetoacetyl-[acp] + NADPH + H+ (R04533, EC 1.1.1.100). Catalysed by 3-oxoacyl-[acyl-carrier protein] reductase: GCM10025863_07280.
- Butyryl-[acp] + Malonyl-[acyl-carrier protein] <=> 3-Oxohexanoyl-[acp]. Butyryl-[acp] + Malonyl-[acyl-carrier protein] <=> 3-Oxohexanoyl-[acp] + CO2 + Acyl-carrier protein (R04952, EC 2.3.1.179). Catalysed by 3-oxoacyl-[acyl-carrier-protein] synthase II: GCM10025863_07580.
- 3-Oxohexanoyl-[acp] <=> (3R)-3-Hydroxyhexanoyl-[acyl-carrier protein]. (3R)-3-Hydroxyhexanoyl-[acyl-carrier protein] + NADP+ <=> 3-Oxohexanoyl-[acp] + NADPH + H+ (R04953, EC 1.1.1.100). Catalysed by 3-oxoacyl-[acyl-carrier protein] reductase: GCM10025863_07280.
- Hexanoyl-[acp] + Malonyl-[acyl-carrier protein] <=> 3-Oxooctanoyl-[acp]. Hexanoyl-[acp] + Malonyl-[acyl-carrier protein] <=> 3-Oxooctanoyl-[acp] + CO2 + Acyl-carrier protein (R04957, EC 2.3.1.179). Catalysed by 3-oxoacyl-[acyl-carrier-protein] synthase II: GCM10025863_07580.
- 3-Oxooctanoyl-[acp] <=> (3R)-3-Hydroxyoctanoyl-[acyl-carrier protein]. (3R)-3-Hydroxyoctanoyl-[acyl-carrier protein] + NADP+ <=> 3-Oxooctanoyl-[acp] + NADPH + H+ (R04536, EC 1.1.1.100). Catalysed by 3-oxoacyl-[acyl-carrier protein] reductase: GCM10025863_07280.
- Octanoyl-[acp] + Malonyl-[acyl-carrier protein] <=> 3-Oxodecanoyl-[acp]. Octanoyl-[acp] + Malonyl-[acyl-carrier protein] <=> 3-Oxodecanoyl-[acp] + CO2 + Acyl-carrier protein (R04960, EC 2.3.1.179). Catalysed by 3-oxoacyl-[acyl-carrier-protein] synthase II: GCM10025863_07580.
- 3-Oxodecanoyl-[acp] <=> (3R)-3-Hydroxydecanoyl-[acyl-carrier protein]. (3R)-3-Hydroxydecanoyl-[acyl-carrier protein] + NADP+ <=> 3-Oxodecanoyl-[acp] + NADPH (R04534, EC 1.1.1.100). Catalysed by 3-oxoacyl-[acyl-carrier protein] reductase: GCM10025863_07280.
- Decanoyl-[acp] + Malonyl-[acyl-carrier protein] <=> 3-Oxododecanoyl-[acp]. Decanoyl-[acp] + Malonyl-[acyl-carrier protein] <=> 3-Oxododecanoyl-[acp] + CO2 + Acyl-carrier protein (R04963, EC 2.3.1.179). Catalysed by 3-oxoacyl-[acyl-carrier-protein] synthase II: GCM10025863_07580.
- 3-Oxododecanoyl-[acp] <=> (3R)-3-Hydroxydodecanoyl-[acyl-carrier protein]. (3R)-3-Hydroxydodecanoyl-[acyl-carrier protein] + NADP+ <=> 3-Oxododecanoyl-[acp] + NADPH + H+ (R04964, EC 1.1.1.100). Catalysed by 3-oxoacyl-[acyl-carrier protein] reductase: GCM10025863_07280.
- Dodecanoyl-[acyl-carrier protein] + Malonyl-[acyl-carrier protein] <=> 3-Oxotetradecanoyl-[acp]. Dodecanoyl-[acyl-carrier protein] + Malonyl-[acyl-carrier protein] <=> 3-Oxotetradecanoyl-[acp] + CO2 + Acyl-carrier protein (R04726, EC 2.3.1.179). Catalysed by 3-oxoacyl-[acyl-carrier-protein] synthase II: GCM10025863_07580.
- 3-Oxotetradecanoyl-[acp] <=> (3R)-3-Hydroxytetradecanoyl-[acyl-carrier protein]. (3R)-3-Hydroxytetradecanoyl-[acyl-carrier protein] + NADP+ <=> 3-Oxotetradecanoyl-[acp] + NADPH + H+ (R04566, EC 1.1.1.100). Catalysed by 3-oxoacyl-[acyl-carrier protein] reductase: GCM10025863_07280.
- Tetradecanoyl-[acp] + Malonyl-[acyl-carrier protein] <=> 3-Oxohexadecanoyl-[acp]. Tetradecanoyl-[acp] + Malonyl-[acyl-carrier protein] <=> 3-Oxohexadecanoyl-[acp] + CO2 + Acyl-carrier protein (R04968, EC 2.3.1.179). Catalysed by 3-oxoacyl-[acyl-carrier-protein] synthase II: GCM10025863_07580.
- 3-Oxohexadecanoyl-[acp] <=> (3R)-3-Hydroxypalmitoyl-[acyl-carrier protein]. (3R)-3-Hydroxypalmitoyl-[acyl-carrier protein] + NADP+ <=> 3-Oxohexadecanoyl-[acp] + NADPH + H+ (R04543, EC 1.1.1.100). Catalysed by 3-oxoacyl-[acyl-carrier protein] reductase: GCM10025863_07280.
- 3-Hydroxypropionyl-CoA <=> Propenoyl-CoA. 3-Hydroxypropionyl-CoA <=> Propenoyl-CoA + H2O (R03045, EC 4.2.1.17). Catalysed by enoyl-CoA hydratase: GCM10025863_30060.
- Propanoyl-CoA <=> (S)-Methylmalonyl-CoA. ATP + Propanoyl-CoA + HCO3- <=> ADP + Orthophosphate + (S)-Methylmalonyl-CoA (R01859, EC 6.4.1.3). Catalysed by acetyl-CoA/propionyl-CoA/long-chain acyl-CoA carboxylase, biotin carboxylase, biotin carboxyl carrier protein: GCM10025863_03540, GCM10025863_09700; propionyl-CoA/long-chain acyl-CoA carboxylase carboxyl transferase subunit: GCM10025863_03620.
- OPC8-CoA <=> trans-2-Enoyl-OPC8-CoA. OPC8-CoA + FAD <=> trans-2-Enoyl-OPC8-CoA + FADH2 (R07888, EC 1.3.3.6). Catalysed by acyl-CoA oxidase: GCM10025863_22520.
- 3-Oxo-OPC8-CoA <=> OPC6-CoA. OPC6-CoA + Acetyl-CoA <=> CoA + 3-Oxo-OPC8-CoA (R07891, EC 2.3.1.16). Catalysed by acetyl-CoA acyltransferase: fadA_1, fadA_3.
- OPC6-CoA <=> trans-2-Enoyl-OPC6-CoA. OPC6-CoA + FAD <=> trans-2-Enoyl-OPC6-CoA + FADH2 (R07892, EC 1.3.3.6). Catalysed by acyl-CoA oxidase: GCM10025863_22520.
- 3-Oxo-OPC6-CoA <=> OPC4-CoA. OPC4-CoA + Acetyl-CoA <=> CoA + 3-Oxo-OPC6-CoA (R07895, EC 2.3.1.16). Catalysed by acetyl-CoA acyltransferase: fadA_1, fadA_3.
- OPC4-CoA <=> trans-2-Enoyl-OPC4-CoA. OPC4-CoA + FAD <=> trans-2-Enoyl-OPC4-CoA + FADH2 (R07896, EC 1.3.3.6). Catalysed by acyl-CoA oxidase: GCM10025863_22520.
- 3-Oxo-OPC4-CoA <=> (+)-7-Isojasmonic acid CoA. (+)-7-Isojasmonic acid CoA + Acetyl-CoA <=> CoA + 3-Oxo-OPC4-CoA (R07899, EC 2.3.1.16). Catalysed by acetyl-CoA acyltransferase: fadA_1, fadA_3.
- 2-Oxoglutarate <=> L-Glutamate. L-Glutamate + NADP+ + H2O <=> 2-Oxoglutarate + Ammonia + NADPH + H+ (R00248, EC 1.4.1.13, 1.4.1.4). Catalysed by glutamate dehydrogenase (NADP+): GCM10025863_15800; glutamate synthase (NADPH) large chain: GCM10025863_09100; glutamate synthase (NADPH) small chain: gltD (GCM10025863_09140).
- D-Erythrose 4-phosphate + Glycerone phosphate <=> Sedoheptulose 1,7-bisphosphate. Sedoheptulose 1,7-bisphosphate <=> Glycerone phosphate + D-Erythrose 4-phosphate (R01829, EC 4.1.2.13). Catalysed by fructose-bisphosphate aldolase, class II: fba, fbaA.
- 5'-Methylthioadenosine <=> 5-Methylthio-D-ribose. 5'-Methylthioadenosine + H2O <=> Adenine + 5-Methylthio-D-ribose (R01401, EC 3.2.2.9). Catalysed by adenosylhomocysteine nucleosidase: GCM10025863_20410.
- Chorismate <=> 2-Amino-2-deoxyisochorismate. 2-Amino-2-deoxyisochorismate + L-Glutamate <=> Chorismate + L-Glutamine (R08956, EC 2.6.1.86). Catalysed by 2-amino-4-deoxychorismate synthase: phzE1 (GCM10025863_12410).
- 5-Methylphenazine-1-carboxylate <=> Pyocyanine. 5-Methylphenazine-1-carboxylate + NADH + Oxygen <=> Pyocyanine + NAD+ + CO2 + H2O (R11346, EC 1.14.13.218). Catalysed by 5-methylphenazine-1-carboxylate 1-monooxygenase: GCM10025863_27010, GCM10025863_27020.
- Dolichyl phosphate D-mannose + [Protein]-L-serine <=> (Man)1 (Ser/Thr)1. Dolichyl phosphate D-mannose + [Protein]-L-serine <=> Dolichyl phosphate + G13027 (R07620, EC 2.4.1.109). Catalysed by dolichyl-phosphate-mannose-protein mannosyltransferase: GCM10025863_02920.
- 5-Aminopentanoate <=> 5-Oxopentanoate. 5-Aminopentanoate + 2-Oxoglutarate <=> 5-Oxopentanoate + L-Glutamate (R02274, EC 2.6.1.48). Catalysed by 4-aminobutyrate aminotransferase / (S)-3-amino-2-methylpropionate transaminase / 5-aminovalerate transaminase: gabT_1, gabT_2.
- 5-Oxopentanoate <=> Glutarate. 5-Oxopentanoate + NAD+ + H2O <=> Glutarate + NADH + H+ (R02401, EC 1.2.1.20). Catalysed by succinate-semialdehyde dehydrogenase / glutarate-semialdehyde dehydrogenase: GCM10025863_00060, GCM10025863_00070, GCM10025863_32720, GCM10025863_32730.
- D-Glycerate <=> 2-Phospho-D-glycerate. D-Glycerate + ATP <=> 2-Phospho-D-glycerate + ADP (R08572, EC 2.7.1.165). Catalysed by glycerate 2-kinase: GCM10025863_30600.
- 2-Phosphoglycolate <=> Glycolate. 2-Phosphoglycolate + H2O <=> Glycolate + Orthophosphate (R01334, EC 3.1.3.18). Catalysed by phosphoglycolate phosphatase: GCM10025863_24950.
- Glycolate + Oxygen <=> Glyoxylate + Hydrogen peroxide (R00475, EC 1.1.3.15). Catalysed by glycolate dehydrogenase FAD-linked subunit: GCM10025863_29020.
- Malonyl-[acp] methyl ester <=> 3-Ketoglutaryl-[acp] methyl ester. Malonyl-[acp] methyl ester + Malonyl-[acyl-carrier protein] <=> 3-Ketoglutaryl-[acp] methyl ester + CO2 + Acyl-carrier protein (R10115, EC 2.3.1.179). Catalysed by 3-oxoacyl-[acyl-carrier-protein] synthase II: GCM10025863_07580.
- 3-Ketoglutaryl-[acp] methyl ester <=> 3-Hydroxyglutaryl-[acp] methyl ester. 3-Ketoglutaryl-[acp] methyl ester + NADPH + H+ <=> 3-Hydroxyglutaryl-[acp] methyl ester + NADP+ (R10116, EC 1.1.1.100). Catalysed by 3-oxoacyl-[acyl-carrier protein] reductase: GCM10025863_07280.
- Glutaryl-[acp] methyl ester <=> 3-Ketopimeloyl-[acp] methyl ester. Glutaryl-[acp] methyl ester + Malonyl-[acyl-carrier protein] <=> 3-Ketopimeloyl-[acp] methyl ester + CO2 + Acyl-carrier protein (R10119, EC 2.3.1.179). Catalysed by 3-oxoacyl-[acyl-carrier-protein] synthase II: GCM10025863_07580.
- 3-Ketopimeloyl-[acp] methyl ester <=> 3-Hydroxypimeloyl-[acp] methyl ester. 3-Ketopimeloyl-[acp] methyl ester + NADPH + H+ <=> 3-Hydroxypimeloyl-[acp] methyl ester + NADP+ (R10120, EC 1.1.1.100). Catalysed by 3-oxoacyl-[acyl-carrier protein] reductase: GCM10025863_07280.
- 4-Amino-5-hydroxymethyl-2-methylpyrimidine diphosphate + 2-(2-Carboxy-4-methylthiazol-5-yl)ethyl phosphate <=> Thiamin monophosphate. 4-Amino-5-hydroxymethyl-2-methylpyrimidine diphosphate + 2-(2-Carboxy-4-methylthiazol-5-yl)ethyl phosphate <=> Thiamin monophosphate + Diphosphate + CO2 (R10712, EC 2.5.1.3). Catalysed by hydroxymethylpyrimidine kinase / phosphomethylpyrimidine kinase / thiamine-phosphate diphosphorylase: theD.
- Thiamin monophosphate <=> Thiamin diphosphate. ATP + Thiamin monophosphate <=> ADP + Thiamin diphosphate (R00617, EC 2.7.4.16). Catalysed by thiamine-monophosphate kinase: GCM10025863_10810.
- 2-Methoxy-6-all-trans-polyprenyl-1,4-benzoquinol <=> 5-Methoxy-2-methyl-3-(all-trans-polyprenyl)benzene-1,4-diol. S-Adenosyl-L-methionine + 2-Methoxy-6-all-trans-polyprenyl-1,4-benzoquinol <=> S-Adenosyl-L-homocysteine + 5-Methoxy-2-methyl-3-(all-trans-polyprenyl)benzene-1,4-diol (R09737, EC 2.1.1.201). Catalysed by demethylmenaquinone methyltransferase / 2-methoxy-6-polyprenyl-1,4-benzoquinol methylase: GCM10025863_31790, GCM10025863_31800.
- L-Galactose <=> L-Galactono-1,4-lactone. L-Galactose + NAD+ <=> L-Galactono-1,4-lactone + NADH + H+ (R07675, EC 1.1.1.122). Catalysed by D-threo-aldose 1-dehydrogenase: GCM10025863_29130.
- Isopenicillin N <=> Penicillin N (R04147, EC 5.1.1.17). Catalysed by isopenicillin-N epimerase: GCM10025863_29000.
- Oxaloacetate <=> L-Aspartate. L-Aspartate + 2-Oxoglutarate <=> Oxaloacetate + L-Glutamate (R00355, EC 2.6.1.1). Catalysed by aspartate aminotransferase: GCM10025863_32630.
- Pyruvate <=> L-Alanine. L-Alanine + 2-Oxoglutarate <=> Pyruvate + L-Glutamate (R00258, EC 2.6.1.2). Catalysed by alanine-synthesizing transaminase: GCM10025863_13460.
- (6Z,9Z,12Z,15Z,18Z,21Z)-Tetracosahexaenoyl-CoA => (2E,6Z,9Z,12Z,15Z,18Z,21Z)-Tetracosaheptaenoyl-CoA. (6Z,9Z,12Z,15Z,18Z,21Z)-Tetracosahexaenoyl-CoA + Oxygen <=> (2E,6Z,9Z,12Z,15Z,18Z,21Z)-Tetracosaheptaenoyl-CoA + Hydrogen peroxide (R07934, EC 1.3.3.6). Catalysed by acyl-CoA oxidase: GCM10025863_22520.
- (6Z,9Z,12Z,15Z,18Z)-Tetracosapentaenoyl-CoA => (2E,6Z,9Z,12Z,15Z,18Z)-Tetracosahexaenoyl-CoA. (6Z,9Z,12Z,15Z,18Z)-Tetracosapentaenoyl-CoA + Oxygen <=> (2E,6Z,9Z,12Z,15Z,18Z)-Tetracosahexaenoyl-CoA + Hydrogen peroxide (R07950, EC 1.3.3.6). Catalysed by acyl-CoA oxidase: GCM10025863_22520.
- Anthraniloyl-CoA <=> 2-Methylquinolin-4-ol. Anthraniloyl-CoA + 2 Malonyl-CoA <=> 2-Methylquinolin-4-ol + 3 CO2 + 3 CoA (R12049, EC 2.3.1.-). Catalysed by acyl carrier protein: acpP (GCM10025863_07590).
- Indoleglycerol phosphate <=> Indole. Indoleglycerol phosphate <=> Indole + D-Glyceraldehyde 3-phosphate (R02340, EC 4.2.1.20). Catalysed by tryptophan synthase alpha chain: trpA (GCM10025863_09070).
- L-2-Amino-6-oxoheptanedioate <=> meso-2,6-Diaminoheptanedioate. meso-2,6-Diaminoheptanedioate + NADP+ + H2O <=> L-2-Amino-6-oxoheptanedioate + Ammonia + NADPH + H+ (R02755, EC 1.4.1.16). Catalysed by diaminopimelate dehydrogenase: GCM10025863_06920.
- Acetate <=> Acetyl-CoA. ATP + Acetate + CoA <=> AMP + Diphosphate + Acetyl-CoA (R00235, EC 6.2.1.1). Catalysed by acetyl-CoA synthetase: acsA (GCM10025863_00970), acs (GCM10025863_26690).
- 2-Oxo-3-hydroxy-4-phosphobutanoate <=> O-Phospho-4-hydroxy-L-threonine. O-Phospho-4-hydroxy-L-threonine + 2-Oxoglutarate <=> 2-Oxo-3-hydroxy-4-phosphobutanoate + L-Glutamate (R05085, EC 2.6.1.52). Catalysed by phosphoserine aminotransferase: serC.
- Thiamin monophosphate <=> Thiamine. Thiamin monophosphate + H2O <=> Thiamine + Orthophosphate (R02135, EC 3.1.3.100). Catalysed by ribosome biogenesis GTPase / thiamine phosphate phosphatase: rsgA (GCM10025863_13360).
- 2-trans,6-trans-Farnesal <=> Farnesoic acid. 2-trans,6-trans-Farnesal + NAD+ + H2O <=> Farnesoic acid + NADH + H+ (R08146, EC 1.2.1.3). Catalysed by aldehyde dehydrogenase (NAD+): GCM10025863_05710, GCM10025863_19370.
- Coenzyme F420-0 <=> Coenzyme F420-1. Coenzyme F420-0 + GTP + L-Glutamate <=> Coenzyme F420-1 + GDP + Orthophosphate (R09399, EC 6.3.2.31). Catalysed by dehydro coenzyme F420 reductase / coenzyme F420-0:L-glutamate ligase / coenzyme F420-1:gamma-L-glutamate ligase: GCM10025863_29280.
- Coenzyme F420-1 <=> Coenzyme F420. Coenzyme F420-1 + GTP + L-Glutamate <=> Coenzyme F420 + GDP + Orthophosphate (R09400, EC 6.3.2.34). Catalysed by dehydro coenzyme F420 reductase / coenzyme F420-0:L-glutamate ligase / coenzyme F420-1:gamma-L-glutamate ligase: GCM10025863_29280.
- L-Threonine <=> 2-Oxobutanoate. L-Threonine <=> 2-Oxobutanoate + Ammonia (R00996, EC 4.3.1.19). Catalysed by threonine dehydratase: GCM10025863_15570.
- Very-long-chain acyl-CoA <=> Very-long-chain alpha-carboxyacyl-CoA. ATP + Very-long-chain acyl-CoA + HCO3- <=> ADP + Orthophosphate + Very-long-chain alpha-carboxyacyl-CoA (R13256, EC 6.4.1.-). Catalysed by acetyl-CoA/propionyl-CoA/long-chain acyl-CoA carboxylase, biotin carboxylase, biotin carboxyl carrier protein: GCM10025863_03540, GCM10025863_09700; propionyl-CoA/long-chain acyl-CoA carboxylase carboxyl transferase subunit: GCM10025863_03620.
- Anthranilate <=> N-(5-Phospho-D-ribosyl)anthranilate. N-(5-Phospho-D-ribosyl)anthranilate + Diphosphate <=> Anthranilate + 5-Phospho-alpha-D-ribose 1-diphosphate (R01073, EC 2.4.2.18). Catalysed by anthranilate phosphoribosyltransferase: trpD1 (GCM10025863_05430).
- N-(5-Phospho-D-ribosyl)anthranilate <=> 1-(2-Carboxyphenylamino)-1-deoxy-D-ribulose 5-phosphate (R03509, EC 5.3.1.24). Catalysed by phosphoribosyl isomerase A: hisA.
- 1-(2-Carboxyphenylamino)-1-deoxy-D-ribulose 5-phosphate <=> Indoleglycerol phosphate. 1-(2-Carboxyphenylamino)-1-deoxy-D-ribulose 5-phosphate <=> Indoleglycerol phosphate + CO2 + H2O (R03508, EC 4.1.1.48). Catalysed by indole-3-glycerol phosphate synthase: trpC (GCM10025863_09040).
- Indoleglycerol phosphate <=> L-Tryptophan. L-Serine + Indoleglycerol phosphate <=> L-Tryptophan + D-Glyceraldehyde 3-phosphate + H2O (R02722, EC 4.2.1.20). Catalysed by tryptophan synthase alpha chain: trpA.
- L-Arginine <=> L-Ornithine + Urea. L-Arginine + H2O <=> L-Ornithine + Urea (R00551, EC 3.5.3.1). Catalysed by arginase: rocF (GCM10025863_13010).
- Propanoyl-CoA <=> Propenoyl-CoA. Propanoyl-CoA + Oxygen <=> Propenoyl-CoA + Hydrogen peroxide (R12356, EC 1.3.3.6). Catalysed by acyl-CoA oxidase: GCM10025863_22520.
- 3-Oxopropanoate <=> Acetyl-CoA. 3-Oxopropanoate + CoA + NAD+ <=> Acetyl-CoA + CO2 + NADH + H+ (R00705, EC 1.2.1.18, 1.2.1.27). Catalysed by malonate-semialdehyde dehydrogenase (acetylating) / methylmalonate-semialdehyde dehydrogenase: GCM10025863_29830, GCM10025863_30020.
- 3-Oxopropanoate <=> Acetyl-CoA. 3-Oxopropanoate + CoA + NADP+ <=> Acetyl-CoA + CO2 + NADPH + H+ (R00706, EC 1.2.1.18). Catalysed by malonate-semialdehyde dehydrogenase (acetylating) / methylmalonate-semialdehyde dehydrogenase: GCM10025863_29830, GCM10025863_30020.
- O-Phospho-L-homoserine <=> L-Threonine. O-Phospho-L-homoserine + H2O <=> L-Threonine + Orthophosphate (R01466, EC 4.2.3.1). Catalysed by threonine synthase: thrC (GCM10025863_20590).
- L-Ribulose 5-phosphate <=> D-Xylulose 5-phosphate (R05850, EC 5.1.3.4). Catalysed by L-ribulose-5-phosphate 4-epimerase: GCM10025863_21090, GCM10025863_29610.
- 3-Aminopropanal <=> beta-Alanine. 3-Aminopropanal + NAD+ + H2O <=> beta-Alanine + NADH + H+ (R00904, EC 1.2.1.3). Catalysed by aldehyde dehydrogenase (NAD+): GCM10025863_05710, GCM10025863_19370.
- L-Glutamate + L-Cysteine <=> gamma-L-Glutamyl-L-cysteine. ATP + L-Glutamate + L-Cysteine <=> ADP + Orthophosphate + gamma-L-Glutamyl-L-cysteine (R00894, EC 6.3.2.2). Catalysed by glutamate---cysteine ligase / carboxylate-amine ligase: ybdK (GCM10025863_10500).
- L-Serine + L-Homocysteine <=> L-Cystathionine. L-Serine + L-Homocysteine <=> L-Cystathionine + H2O (R01290, EC 4.2.1.22). Catalysed by cystathionine beta-synthase: GCM10025863_00320, GCM10025863_32960.
- 1D-myo-Inositol 3-phosphate <=> myo-Inositol. 1D-myo-Inositol 3-phosphate + H2O <=> myo-Inositol + Orthophosphate (R01187, EC 3.1.3.25). Catalysed by myo-inositol-1(or 4)-monophosphatase: suhB (GCM10025863_19770), GCM10025863_29940, GCM10025863_29960.
- N4-Acetylaminobutanal <=> 4-Acetamidobutanoate. N4-Acetylaminobutanal + NAD+ + H2O <=> 4-Acetamidobutanoate + NADH + H+ (R05050, EC 1.2.1.3). Catalysed by aldehyde dehydrogenase (NAD+): GCM10025863_05710, GCM10025863_19370.
- 1-Acyl-sn-glycerol 3-phosphate <=> Phosphatidate. Phosphatidate + CoA <=> 1-Acyl-sn-glycerol 3-phosphate + Acyl-CoA (R02241, EC 2.3.1.51). Catalysed by 1-acyl-sn-glycerol-3-phosphate acyltransferase: GCM10025863_04980, plsC (GCM10025863_12490).
- 2,5-Dioxopentanoate <=> 2-Oxoglutarate. 2,5-Dioxopentanoate + NADP+ + H2O <=> 2-Oxoglutarate + NADPH + H+ (R00264, EC 1.2.1.3). Catalysed by aldehyde dehydrogenase (NAD+): GCM10025863_05710, GCM10025863_19370.
- (S)-1-Pyrroline-5-carboxylate <=> L-Proline. L-Proline + NAD+ <=> (S)-1-Pyrroline-5-carboxylate + NADH + H+ (R01248, EC 1.5.1.2). Catalysed by pyrroline-5-carboxylate reductase: proC.
- 3-(Methylthio)propanoyl-CoA <=> 3-(Methylthio)acryloyl-CoA. 3-(Methylthio)propanoyl-CoA + Acceptor <=> 3-(Methylthio)acryloyl-CoA + Reduced acceptor (R11130, EC 1.3.99.41). Catalysed by 3-(methylsulfanyl)propanoyl-CoA dehydrogenase: GCM10025863_28330.
- N-Acetylmuramic acid 6-phosphate <=> N-Acetylmuramate. N-Acetylmuramic acid 6-phosphate + H2O <=> N-Acetylmuramate + Orthophosphate (R11785, EC 3.1.3.105). Catalysed by N-acetyl-D-muramate 6-phosphate phosphatase: GCM10025863_29950.
- Phosphatidate <=> CDP-diacylglycerol. CTP + Phosphatidate <=> Diphosphate + CDP-diacylglycerol (R01799, EC 2.7.7.41). Catalysed by phosphatidate cytidylyltransferase: GCM10025863_10250.
- L-Arogenate <=> L-Phenylalanine. L-Arogenate <=> L-Phenylalanine + H2O + CO2 (R00691, EC 4.2.1.51). Catalysed by prephenate dehydratase: GCM10025863_30620.
- Sphingosine 1-phosphate <=> Ethanolamine phosphate. Sphingosine 1-phosphate <=> Ethanolamine phosphate + Hexadecenal (R06516, EC 4.1.2.27). Catalysed by sphinganine-1-phosphate aldolase: GCM10025863_17500.
- Nitrate <=> Nitrite. Nitrate + Hydroquinone <=> Nitrite + Quinone + H2O (R09497, EC 1.7.5.1). Catalysed by nitrate reductase / nitrite oxidoreductase, alpha subunit: GCM10025863_30960; nitrate reductase / nitrite oxidoreductase, beta subunit: narH; nitrate reductase gamma subunit: narI.
- Starch <=> D-Glucose 1-phosphate. Starch + Orthophosphate <=> Amylose + D-Glucose 1-phosphate (R02111, EC 2.4.1.1). Catalysed by glycogen debranching enzyme: glgX (GCM10025863_10120).
- D-Glucose 1-phosphate <=> D-Glucose 6-phosphate (R08639, EC 5.4.2.2). Catalysed by phosphoglucomutase: GCM10025863_30610.
- UDP-alpha-D-galactose <=> UDP-alpha-D-galactofuranose (R00505, EC 5.4.99.9). Catalysed by UDP-galactopyranose mutase: GCM10025863_14020.
- Hexadecanoic acid <=> Palmitoyl-CoA. ATP + Hexadecanoic acid + CoA <=> AMP + Palmitoyl-CoA + Diphosphate (R01280, EC 6.2.1.3). Catalysed by long-chain-fatty-acid---CoA ligase: GCM10025863_04970, GCM10025863_10050.
- D-Ribose 5-phosphate <=> 5-Phospho-alpha-D-ribose 1-diphosphate. ATP + D-Ribose 5-phosphate <=> AMP + 5-Phospho-alpha-D-ribose 1-diphosphate (R01049, EC 2.7.6.1). Catalysed by ribose-phosphate pyrophosphokinase: prs (GCM10025863_03140).
- D-Ribose 5-phosphate + D-Glyceraldehyde 3-phosphate + L-Glutamine <=> Pyridoxal phosphate. D-Ribose 5-phosphate + D-Glyceraldehyde 3-phosphate + L-Glutamine <=> Pyridoxal phosphate + L-Glutamate + 3 H2O + Orthophosphate (R10089, EC 4.3.3.6). Catalysed by pyridoxal 5'-phosphate synthase pdxS subunit: pdxS (GCM10025863_08440); pyridoxal 5'-phosphate synthase pdxT subunit: pdxT (GCM10025863_08450).
- 2-Oxoadipate <=> Glutaryl-CoA. 2-Oxoadipate + CoA + NAD+ <=> Glutaryl-CoA + CO2 + NADH + H+ (R01933, EC 1.2.1.-). Catalysed by dihydrolipoyl dehydrogenase: GCM10025863_04880, pdhD.
- Malonyl-[acyl-carrier protein] + Hexadecanoyl-[acp] <=> 3-Oxostearoyl-[acp]. Hexadecanoyl-[acp] + Malonyl-[acyl-carrier protein] <=> 3-Oxostearoyl-[acp] + Acyl-carrier protein + CO2 (R07762, EC 2.3.1.179). Catalysed by 3-oxoacyl-[acyl-carrier-protein] synthase II: GCM10025863_07580.
- 3-Oxostearoyl-[acp] <=> (3R)-3-Hydroxyoctadecanoyl-[acyl-carrier protein]. 3-Oxostearoyl-[acp] + NADPH + H+ <=> (3R)-3-Hydroxyoctadecanoyl-[acyl-carrier protein] + NADP+ (R07763, EC 1.1.1.100). Catalysed by 3-oxoacyl-[acyl-carrier protein] reductase: GCM10025863_07280.
- Octanoic acid <=> [Lipoyl-carrier protein E2]-N6-octanoyl-L-lysine. ATP + Octanoic acid + Lipoyl-carrier protein E2 <=> [Lipoyl-carrier protein E2]-N6-octanoyl-L-lysine + AMP + Diphosphate (R12429, EC 6.3.1.20). Catalysed by lipoate---protein ligase: GCM10025863_30290.
- CoA <=> Acyl-carrier protein. CoA + Apo-[acyl-carrier protein] <=> Adenosine 3',5'-bisphosphate + Acyl-carrier protein (R01625, EC 2.7.8.7). Catalysed by holo-[acyl-carrier protein] synthase: acpS (GCM10025863_17750).
- Acetoacetyl-CoA <=> Acetoacetate. Succinyl-CoA + Acetoacetate <=> Succinate + Acetoacetyl-CoA (R00410, EC 2.8.3.5). Catalysed by 3-oxoacid CoA-transferase subunit A: GCM10025863_11450; 3-oxoacid CoA-transferase subunit B: GCM10025863_11440.
- Acetoacetyl-CoA <=> (S)-3-Hydroxybutanoyl-CoA. (S)-3-Hydroxybutanoyl-CoA + NADP+ <=> Acetoacetyl-CoA + NADPH + H+ (R01976, EC 1.1.1.157). Catalysed by 3-hydroxybutyryl-CoA dehydrogenase: GCM10025863_16210.
- 3-Oxopropanoate <=> beta-Alanine. beta-Alanine + 2-Oxoglutarate <=> 3-Oxopropanoate + L-Glutamate (R00908, EC 2.6.1.19). Catalysed by 4-aminobutyrate aminotransferase / (S)-3-amino-2-methylpropionate transaminase / 5-aminovalerate transaminase: gabT_1, gabT_2.
- Propanoyl-CoA <=> Propanoyl phosphate. Propanoyl-CoA + Orthophosphate <=> Propanoyl phosphate + CoA (R00921, EC 2.3.1.8). Catalysed by phosphate acetyltransferase: GCM10025863_00750.
- Propanoyl-CoA <=> 2-Methylacetoacetyl-CoA. Propanoyl-CoA + Acetyl-CoA <=> CoA + 2-Methylacetoacetyl-CoA (R00927, EC 2.3.1.16). Catalysed by acetyl-CoA acyltransferase: fadA_1, fadA_3.
- Propanoyl-CoA <=> Enzyme N6-(S-propyldihydrolipoyl)lysine. Propanoyl-CoA + Enzyme N6-(dihydrolipoyl)lysine <=> CoA + Enzyme N6-(S-propyldihydrolipoyl)lysine (R10998, EC 2.3.1.168). Catalysed by 2-oxoisovalerate dehydrogenase E2 component (dihydrolipoyl transacylase): GCM10025863_09740, GCM10025863_16180, GCM10025863_26860.
- 2,5-Dichloro-4-oxohex-2-enedioate <=> 2,5-Dichloro-carboxymethylenebut-2-en-4-olide. 2,5-Dichloro-carboxymethylenebut-2-en-4-olide + H2O <=> 2,5-Dichloro-4-oxohex-2-enedioate (R06835, EC 3.1.1.45). Catalysed by carboxymethylenebutenolidase: GCM10025863_24070.
- Fumarate <=> L-Aspartate. L-Aspartate <=> Fumarate + Ammonia (R00490, EC 4.3.1.1). Catalysed by aspartate ammonia-lyase: aspA (GCM10025863_12080).
- L-Glutamate <=> L-Glutamine. L-Glutamine + H2O <=> L-Glutamate + Ammonia (R00256, EC 3.5.1.2, 6.3.5.5). Catalysed by glutaminase: GCM10025863_17260; carbamoyl-phosphate synthase large subunit: carB; carbamoyl-phosphate synthase small subunit: carA; phosphoribosylformylglycinamidine synthase subunit PurQ / glutaminase: purQ.
- L-Glutamate <=> D-Glutamate (R00260, EC 5.1.1.3). Catalysed by glutamate racemase: murI (GCM10025863_03770).
- 2-Oxoglutarate <=> L-Glutamate. 2 L-Glutamate + NADP+ <=> L-Glutamine + 2-Oxoglutarate + NADPH + H+ (R00114, EC 1.4.1.13). Catalysed by glutamate synthase (NADPH) large chain: GCM10025863_09100; glutamate synthase (NADPH) small chain: gltD.
- L-Glutamate <=> (S)-1-Pyrroline-5-carboxylate. (S)-1-Pyrroline-5-carboxylate + NAD+ + 2 H2O <=> L-Glutamate + NADH + H+ (R00707, EC 1.2.1.88). Catalysed by RHH-type transcriptional regulator, proline utilization regulon repressor / proline dehydrogenase / delta 1-pyrroline-5-carboxylate dehydrogenase: GCM10025863_30220, GCM10025863_30340.
- (4R)-4-Hydroxy-2-oxoglutarate <=> L-erythro-4-Hydroxyglutamate. L-erythro-4-Hydroxyglutamate + 2-Oxoglutarate <=> (4R)-4-Hydroxy-2-oxoglutarate + L-Glutamate (R05052, EC 2.6.1.1). Catalysed by aspartate aminotransferase: GCM10025863_32630.
- L-erythro-4-Hydroxyglutamate <=> L-1-Pyrroline-3-hydroxy-5-carboxylate. L-1-Pyrroline-3-hydroxy-5-carboxylate + NAD+ + 2 H2O <=> L-erythro-4-Hydroxyglutamate + NADH + H+ (R04444, EC 1.2.1.88). Catalysed by RHH-type transcriptional regulator, proline utilization regulon repressor / proline dehydrogenase / delta 1-pyrroline-5-carboxylate dehydrogenase: GCM10025863_30220, GCM10025863_30340.
- L-erythro-4-Hydroxyglutamate <=> L-1-Pyrroline-3-hydroxy-5-carboxylate. L-1-Pyrroline-3-hydroxy-5-carboxylate + NADP+ + 2 H2O <=> L-erythro-4-Hydroxyglutamate + NADPH + H+ (R04445, EC 1.2.1.88). Catalysed by RHH-type transcriptional regulator, proline utilization regulon repressor / proline dehydrogenase / delta 1-pyrroline-5-carboxylate dehydrogenase: GCM10025863_30220, GCM10025863_30340.
- L-erythro-4-Hydroxyglutamate <=> L-4-Hydroxyglutamate semialdehyde. L-erythro-4-Hydroxyglutamate + NADH + H+ <=> L-4-Hydroxyglutamate semialdehyde + NAD+ + H2O (R05051, EC 1.2.1.88). Catalysed by RHH-type transcriptional regulator, proline utilization regulon repressor / proline dehydrogenase / delta 1-pyrroline-5-carboxylate dehydrogenase: GCM10025863_30220, GCM10025863_30340.
- Glyoxylate <=> Glycolate. Glycolate + Acceptor <=> Glyoxylate + Reduced acceptor (R00476, EC 1.1.99.14). Catalysed by glycolate dehydrogenase FAD-linked subunit: GCM10025863_29020.
- Pyridoxine <=> Pyridoxine phosphate. ATP + Pyridoxine <=> ADP + Pyridoxine phosphate (R01909, EC 2.7.1.35). Catalysed by pyridoxine kinase: pdxY (GCM10025863_08410), pdxK (GCM10025863_31690).
- Glycine <=> L-Threonine. L-Threonine <=> Glycine + Acetaldehyde (R00751, EC 4.1.2.48). Catalysed by threonine aldolase: GCM10025863_31630.
- Pyruvate <=> (S)-Lactate. (S)-Lactate + 2 Ferricytochrome c <=> Pyruvate + 2 Ferrocytochrome c + 2 H+ (R00196, EC 1.1.2.3). Catalysed by L-lactate dehydrogenase (cytochrome): GCM10025863_00900.
- (S)-Lactate <=> Acetate. (S)-Lactate + Oxygen <=> Acetate + CO2 + H2O (R00319, EC 1.13.12.4). Catalysed by lactate 2-monooxygenase: GCM10025863_28400.
- Acetate <=> Acetyl adenylate. ATP + Acetate <=> Diphosphate + Acetyl adenylate (R00316, EC 6.2.1.1). Catalysed by acetyl-CoA synthetase: acsA, acs.
- Acetyl adenylate <=> Acetyl-CoA. Acetyl adenylate + CoA <=> AMP + Acetyl-CoA (R00236, EC 6.2.1.1). Catalysed by acetyl-CoA synthetase: acsA, acs.
- Acetaldehyde <=> Acetate. Acetaldehyde + NAD+ + H2O <=> Acetate + NADH + H+ (R00710, EC 1.2.1.3). Catalysed by aldehyde dehydrogenase (NAD+): GCM10025863_05710, GCM10025863_19370.
- Acetaldehyde <=> Acetate. Acetaldehyde + NADP+ + H2O <=> Acetate + NADPH + H+ (R00711, EC 1.2.1.-). Catalysed by aldehyde dehydrogenase: GCM10025863_25940.
- Pyruvate <=> Acetyl-CoA. Pyruvate + CoA + NAD+ <=> Acetyl-CoA + CO2 + NADH + H+ (R00209, EC 1.2.1.104). Catalysed by pyruvate dehydrogenase E1 component: GCM10025863_07630; dihydrolipoyl dehydrogenase: GCM10025863_04880, pdhD; pyruvate dehydrogenase E2 component (dihydrolipoyllysine-residue acetyltransferase): GCM10025863_07910.
- Pyruvate <=> L-Cysteine. L-Cysteine + H2O <=> Hydrogen sulfide + Pyruvate + Ammonia (R00782, EC 4.4.1.13). Catalysed by cysteine-S-conjugate beta-lyase: GCM10025863_07100.
- L-Cystine <=> Thiocysteine. L-Cystine + H2O <=> Pyruvate + Ammonia + Thiocysteine (R02408, EC 4.4.1.13). Catalysed by cysteine-S-conjugate beta-lyase: GCM10025863_07100.
- L-Cysteate <=> 3-Sulfopyruvate. L-Cysteate + 2-Oxoglutarate <=> 3-Sulfopyruvate + L-Glutamate (R02433, EC 2.6.1.1). Catalysed by aspartate aminotransferase: GCM10025863_32630.
- D-Alanine <=> D-Alanyl-D-alanine. ATP + 2 D-Alanine <=> ADP + Orthophosphate + D-Alanyl-D-alanine (R01150, EC 6.3.2.4). Catalysed by D-alanine-D-alanine ligase: GCM10025863_10830, ddl (GCM10025863_26940).
- Pyruvate <=> Mercaptopyruvate. Mercaptopyruvate + Thioredoxin <=> Hydrogen sulfide + Pyruvate + Thioredoxin disulfide (R03105, EC 2.8.1.2). Catalysed by thiosulfate/3-mercaptopyruvate sulfurtransferase: GCM10025863_02610.
- Pyruvate <=> Acetate. Pyruvate + Ubiquinone + H2O <=> Acetate + Ubiquinol + CO2 (R03145, EC 1.2.5.1). Catalysed by pyruvate dehydrogenase (quinone): GCM10025863_00100, GCM10025863_32760.
- 3-Sulfinylpyruvate <=> 3-Sulfino-L-alanine. 3-Sulfino-L-alanine + 2-Oxoglutarate <=> 3-Sulfinylpyruvate + L-Glutamate (R02619, EC 2.6.1.1). Catalysed by aspartate aminotransferase: GCM10025863_32630.
- L-Cysteine + [Enzyme]-cysteine <=> [Enzyme]-S-sulfanylcysteine. [Enzyme]-cysteine + L-Cysteine <=> [Enzyme]-S-sulfanylcysteine + L-Alanine (R07460, EC 2.8.1.7). Catalysed by cysteine desulfurase: GCM10025863_10110, GCM10025863_14970.
- Mercaptopyruvate <=> L-Cysteine. L-Cysteine + 2-Oxoglutarate <=> Mercaptopyruvate + Glutamate (R00896, EC 2.6.1.1). Catalysed by aspartate aminotransferase: GCM10025863_32630.
- Phosphoenolpyruvate <=> Pyruvate. Nucleoside triphosphate + Pyruvate <=> NDP + Phosphoenolpyruvate (R02320, EC 2.7.1.40). Catalysed by pyruvate kinase: GCM10025863_09150.
- Dehydro coenzyme F420-0 <=> Coenzyme F420-0. Coenzyme F420-0 + FMN <=> Dehydro coenzyme F420-0 + Reduced FMN (R12720, EC 1.3.8.17). Catalysed by dehydro coenzyme F420 reductase / coenzyme F420-0:L-glutamate ligase / coenzyme F420-1:gamma-L-glutamate ligase: GCM10025863_29280.
- Oxaloacetate <=> L-Aspartate. L-Aspartate + H2O + Oxygen <=> Oxaloacetate + Ammonia + Hydrogen peroxide (R00357, EC 1.4.3.16). Catalysed by L-aspartate oxidase: GCM10025863_14940.
- 2-Oxoglutarate <=> Succinyl-CoA. 2-Oxoglutarate + CoA + NAD+ <=> Succinyl-CoA + CO2 + NADH + H+ (R08549, EC 1.2.1.105). Catalysed by dihydrolipoyl dehydrogenase: GCM10025863_04880, pdhD; multifunctional 2-oxoglutarate metabolism enzyme: kgd.
- D-Glutamate <=> D-Glutamine. D-Glutamine + H2O <=> D-Glutamate + Ammonia (R01579, EC 3.5.1.2). Catalysed by glutaminase: GCM10025863_17260; phosphoribosylformylglycinamidine synthase subunit PurQ / glutaminase: purQ.
- (3S)-Citramalyl-CoA <=> Itaconyl-CoA. (3S)-Citramalyl-CoA <=> Itaconyl-CoA + H2O (R02491, EC 4.2.1.56). Catalysed by itaconyl-CoA hydratase: GCM10025863_19200.
- Succinate semialdehyde <=> 2,4-Dihydroxyhept-2-enedioate. Succinate semialdehyde + Pyruvate <=> 2,4-Dihydroxyhept-2-enedioate (R01647, EC 4.1.2.52). Catalysed by 4-hydroxy-2-oxoheptanedioate aldolase: GCM10025863_07780, hpcH (GCM10025863_16540), GCM10025863_18930.
- 2-Hydroxy-2,4-pentadienoate <=> 2-Hydroxy-6-oxonona-2,4-diene-1,9-dioate. 2-Hydroxy-2,4-pentadienoate + Succinate <=> 2-Hydroxy-6-oxonona-2,4-diene-1,9-dioate + H2O (R02603, EC 3.7.1.14). Catalysed by 2-hydroxy-6-oxonona-2,4-dienedioate hydrolase: GCM10025863_18960.
- 2-Methylpropanoyl-CoA <=> 2-Methylprop-2-enoyl-CoA. 2-Methylpropanoyl-CoA + Acceptor <=> 2-Methylprop-2-enoyl-CoA + Reduced acceptor (R02661, EC 1.3.8.5, 1.3.8.7). Catalysed by acyl-CoA dehydrogenase: GCM10025863_22660; short-chain 2-methylacyl-CoA dehydrogenase: GCM10025863_09670.

This pathway is Metabolic pathways - Microbacterium suwonense.
KEGG pathway msuw01100
